AGORA2 Amazonia massiliensis MS4: Cell wall biosynthesis
Organism: Amazonia massiliensis MS4
44 reactions and 19 genes.

- N-Acetyl-beta-D-mannosaminyl-1,4-N-acetyl-D- glucosaminyldiphosphoundecaprenol + 45 CDPglycerol <-> 45 CMP + 45 proton + Prenol-45n teichoic acid in the cytosol. CDP-glycerol polyglycerophosphate glycerophosphotransferase, no gene assigned.
- 45 D-alanine + 45 ATP + Prenol-45n teichoic acid -> 45 AMP + 45 Water + 45 Diphosphate + Prenol-45n teichoic acid-alanine substituted in the cytosol. D-alanine-polyphosphoribitol ligase, no gene assigned.
- Peptidoglycan polymer (n-1 subunits) + Prenol-45n teichoic acid-alanine substituted <-> glycerol teichoic acid (n=45), linked, D-ala substituted + Undecaprenyl phosphate in the cytosol. Teichoic acid D-alanine substituted export, encoded by (Amazonia_massiliensis_MS4.RAST.CDS.800 or Amazonia_massiliensis_MS4.RAST.CDS.2735) and unknown gene.
- UDP-N-acetyl-alpha-D-glucosamine(2-) + Undecaprenyl phosphate -> UMP + Undecaprenyl diphospho N-acetyl-glucosamine in the cytosol. UDP-N-acetylglucosamine:undecaprenylphosphate N-acetylglucosamine -1-phosphate transferase (EC 2.7.8.33), no gene assigned.
- Water + 30 UDP-N-acetyl-D-galactosamine(2-) + 30 UDPglucose <-> minor teichoic acid (acetylgalactosamine glucose phosphate, n=30) + 30 UDP + 30 UMP in the cytosol. Minor teichoic acid synthesis (n=30), no gene assigned.
- UDP-N-acetylmuramoyl-L-alanyl-gamma-D-glutamyl-L-lysyl-D-alanyl-D-alanine + Undecaprenyl phosphate -> Undecaprenyl-diphospho-N-acetylmuramoyl-L-alanyl-gamma-D-glutamyl-L-lysyl-D-alanyl-D-alanine + UMP in the cytosol. phospho-N-acetylmuramoyl-pentapeptide-transferase (gamma-glutamate) (EC 2.7.8.13), encoded by Amazonia_massiliensis_MS4.RAST.CDS.1231.
- Undecaprenyl-diphospho-N-acetylmuramoyl-L-alanyl-gamma-D-glutamyl-L-lysyl-D-alanyl-D-alanine + UDP-N-acetyl-alpha-D-glucosamine(2-) -> proton + Undecaprenyl-diphospho-N-acetylmuramoyl-(N-acetylglucosamine)-L-alanyl-gamma-D-glutamyl-L-lysyl-D-alanyl-D-alanine + UDP in the cytosol. UDP-N-acetylglucosamine-N-acetylmuramyl-(pentapeptide)pyrophosphoryl-undecaprenol N-acetylglucosamine transferase (EC 2.4.1.227), encoded by Amazonia_massiliensis_MS4.RAST.CDS.1233.
- ATP + Ammonium + Undecaprenyl-diphospho-N-acetylmuramoyl-(N-acetylglucosamine)-L-alanyl-gamma-D-glutamyl-L-lysyl-D-alanyl-D-alanine -> ADP + proton + hydrogenphosphate + Undecaprenyl-diphospho-N-acetylmuramoyl-(N-acetylglucosamine)-L-alanyl-D-isoglutaminyl-L-lysyl-D-alanyl-D-alanine in the cytosol. glutamine synthetase (uaaGgla) (EC 6.3.1.2), encoded by Amazonia_massiliensis_MS4.RAST.CDS.1835.
- Undecaprenyl phosphate + UDP-N-acetylmuramoyl-L-alanyl-D-glutamyl-meso-2,6-diaminopimeloyl-D-alanyl-D-alanine -> Undecaprenyl-diphospho-N-acetylmuramoyl-L-alanyl-D-glutamyl-meso-2,6-diaminopimeloyl-D-alanyl-D-alanine + UMP in the cytosol. phospho-N-acetylmuramoyl-pentapeptide-transferase (meso-2,6-diaminopimelate) (EC 2.7.8.13), encoded by Amazonia_massiliensis_MS4.RAST.CDS.1231.
- UDP-N-acetyl-alpha-D-glucosamine(2-) + Undecaprenyl-diphospho-N-acetylmuramoyl-L-alanyl-D-glutamyl-meso-2,6-diaminopimeloyl-D-alanyl-D-alanine -> proton + Undecaprenyl-diphospho-N-acetylmuramoyl-(N-acetylglucosamine)-L-ala-D-glu-meso-2,6-diaminopimeloyl-D-ala-D-ala + UDP in the cytosol. UDP-N-acetylglucosamine-N-acetylmuramyl-(pentapeptide)pyrophosphoryl-undecaprenol N-acetylglucosamine transferase (EC 2.4.1.227), encoded by Amazonia_massiliensis_MS4.RAST.CDS.1233.
- ATP + Ammonium + Undecaprenyl-diphospho-N-acetylmuramoyl-(N-acetylglucosamine)-L-ala-D-glu-meso-2,6-diaminopimeloyl-D-ala-D-ala -> ADP + proton + hydrogenphosphate + Undecaprenyl-diphospho-N-acetylmuramoyl-(N-acetylglucosamine)-L-alanyl-D-glutaminyl-meso-2,6-diaminopimeloyl-D-alanyl-D-alanine in the cytosol. glutamine synthetase (uaagmda) (EC 6.3.1.2), encoded by Amazonia_massiliensis_MS4.RAST.CDS.1835.
- Peptidoglycan polymer (n-1 subunits) + proton + Undecaprenyl-diphospho-N-acetylmuramoyl-(N-acetylglucosamine)-L-ala-D-glu-meso-2,6-diaminopimeloyl-D-ala-D-ala -> Peptidoglycan polymer (n subunits) + Carbon dioxide + Undecaprenyl diphosphate in the cytosol. Peptidoglycan subunit synthesis, encoded by Amazonia_massiliensis_MS4.RAST.CDS.1729.
- Water + Undecaprenyl diphosphate -> proton + hydrogenphosphate + Undecaprenyl phosphate in the cytosol. undecaprenyl-diphosphatase (EC 3.6.1.27), encoded by Amazonia_massiliensis_MS4.RAST.CDS.951.
- Peptidoglycan polymer (n-1 subunits) + Prenol-45n teichoic acid-glucose substituted <-> glycerol teichoic acid (n=45), linked, glucose substituted + Undecaprenyl phosphate in the cytosol. Teichoic acid glucose substituted export, encoded by unknown gene and (Amazonia_massiliensis_MS4.RAST.CDS.2735 or Amazonia_massiliensis_MS4.RAST.CDS.800).
- Peptidoglycan polymer (n-1 subunits) + Prenol-45n teichoic acid <-> glycerol teichoic acid (n=45), linked, unsubstituted + Undecaprenyl phosphate in the cytosol. Teichoic acid unsubstituted export, encoded by (Amazonia_massiliensis_MS4.RAST.CDS.800 or Amazonia_massiliensis_MS4.RAST.CDS.2735) and unknown gene.
- Prenol-45n teichoic acid + 45 UDPglucose <-> 45 proton + Prenol-45n teichoic acid-glucose substituted + 45 UDP in the cytosol. Polyglycerol-phosphate alpha-glucosyltransferase, no gene assigned.
- Acetyl-CoA + D-Glucosamine 1-phosphate -> N-Acetyl-D-glucosamine 1-phosphate + Coenzyme A + proton in the cytosol. glucosamine-1-phosphate N-acetyltransferase (EC 2.3.1.157), encoded by Amazonia_massiliensis_MS4.RAST.CDS.3709 and (Amazonia_massiliensis_MS4.RAST.CDS.525 or Amazonia_massiliensis_MS4.RAST.CDS.3709).
- ATP + Ammonium + Undecaprenyl-diphospho-N-acetylmuramoyl-(N-acetylglucosamine)-L-alanyl-D-glutamyl-L-lysyl-D-alanyl-D-alanine -> ADP + proton + hydrogenphosphate + Undecaprenyl-diphospho-N-acetylmuramoyl-(N-acetylglucosamine)-L-alanyl-D-glutaminyl-L-lysyl-D-alanyl-D-alanine in the cytosol. glutamine synthetase (uaaAgld) (EC 6.3.1.2), encoded by Amazonia_massiliensis_MS4.RAST.CDS.1835.
- Glycerol 3-phosphate + fa6coa,Iso-C16:0 CoA Isohexadecanoyl-CoA <-> 1-hexadecanoyl-sn-glycerol 3-phosphate + Coenzyme A in the cytosol. Hexadecanoyl(palmitoyl)-glycerol-3-phosphate O-acyltransferase, encoded by Amazonia_massiliensis_MS4.RAST.CDS.1909 and Amazonia_massiliensis_MS4.RAST.CDS.2190.
- 1,2-Diisoheptadecanoyl-sn-glycerol + UDPglucose <-> proton + Monoglucosyl-1,2 diisoheptadecanoylglycerol + UDP in the cytosol. isoheptadecanoyl-UDP-glucosyltransferase (monoglucosyl), no gene assigned.
- Monoglucosyl-1,2 diisoheptadecanoylglycerol + UDPglucose <-> Diglucosyl-1,2 diisoheptadecanoylglycerol + proton + UDP in the cytosol. isoheptadecanoyl-UDP-glucosyltransferase (diglucosyl), no gene assigned.
- 24 CDPglycerol + Diglucosyl-1,2 diisoheptadecanoylglycerol <-> 24 CMP + 24 proton + Isoheptadecanoyllipoteichoic acid (n=24), linked, unsubstituted in the cytosol. isoheptadecanoyl-lipoteichoic acid synthesis (n=24), linked, unsubstituted (EC 2.7.8.12), no gene assigned.
- Isoheptadecanoyllipoteichoic acid (n=24), linked, unsubstituted + 24 UDPglucose <-> 24 proton + Isoheptadecanoyllipoteichoic acid (n=24), linked, glucose substituted + 24 UDP in the cytosol. Isoheptadecanoyl-lipoteichoic acid synthesis n=24 linked glucose substituted, no gene assigned.
- 24 D-alanine + 24 ATP + Isoheptadecanoyllipoteichoic acid (n=24), linked, unsubstituted -> 24 AMP + 24 Water + Isoheptadecanoyllipoteichoic acid (n=24), linked, D-alanine substituted + 24 Diphosphate in the cytosol. Isoheptadecanoyl-lipoteichoic acid synthesis n=24 unlinked D-alanine substituted, no gene assigned.
- Isoheptadecanoyllipoteichoic acid (n=24), linked, unsubstituted + 24 UDP-N-acetyl-alpha-D-glucosamine(2-) <-> 24 proton + Isoheptadecanoyllipoteichoic acid (n=24), linked, N-acetyl-D-glucosamine + 24 UDP in the cytosol. isoheptadecanoyl-lipoteichoic acid synthesis (n=24), linked, N-acetylglucosamine substituted (EC 2.7.8.-), no gene assigned.
- D-Glucosamine 1-phosphate <-> D-Glucosamine 6-phosphate in the cytosol. phosphoglucosamine mutase (EC 5.4.2.10), encoded by Amazonia_massiliensis_MS4.RAST.CDS.648.
- Glycerol 3-phosphate + Stearoyl-CoA (n-C18:0CoA) -> 1-octadecanoyl-sn-glycerol 3-phosphate + Coenzyme A in the cytosol. Stearoyl-glycerol-3-phosphate O-acyltransferase, encoded by Amazonia_massiliensis_MS4.RAST.CDS.1909 and Amazonia_massiliensis_MS4.RAST.CDS.2190.
- 1,2-Diacyl-sn-glycerol (dioctadecanoyl, n-C18:0) + UDPglucose -> proton + Monoglucosyl-1,2 distearoylglycerol + UDP in the cytosol. Stearoyl-UDP-glucosyltransferase monoglucosyl, no gene assigned.
- Monoglucosyl-1,2 distearoylglycerol + UDPglucose -> Diglucosyl-1,2 distearoylglycerol + proton + UDP in the cytosol. Stearoyl-UDP-glucosyltransferase diglucosyl, no gene assigned.
- 24 CDPglycerol + Diglucosyl-1,2 distearoylglycerol <-> 24 CMP + 24 proton + Stearoyllipoteichoic acid (n=24), linked, unsubstituted in the cytosol. stearoyl-lipoteichoic acid synthesis (n=24), linked, unsubstituted (EC 2.7.8.12), no gene assigned.
- Stearoyllipoteichoic acid (n=24), linked, unsubstituted + 24 UDPglucose <-> 24 proton + Stearoyllipoteichoic acid (n=24), linked, glucose substituted + 24 UDP in the cytosol. Stearoyl-lipoteichoic acsd synthesis n=24 linked glucose substituted, no gene assigned.
- 24 D-alanine + 24 ATP + Stearoyllipoteichoic acid (n=24), linked, unsubstituted -> 24 AMP + 24 Water + 24 Diphosphate + Stearoyllipoteichoic acid (n=24), linked, D-alanine substituted in the cytosol. Stearoyl-lipoteichoic acid synthesis n=24 unlinked D-alanine substituted, no gene assigned.
- Stearoyllipoteichoic acid (n=24), linked, unsubstituted + 24 UDP-N-acetyl-alpha-D-glucosamine(2-) <-> 24 proton + Stearoyllipoteichoic acid (n=24), linked, N-acetyl-D-glucosamine + 24 UDP in the cytosol. stearoyl-lipoteichoic acid synthesis (n=24), linked, N-acetylglucosamine substituted (EC 2.7.8.-), no gene assigned.
- Glycerol 3-phosphate + Tetradecanoyl-CoA (n-C14:0CoA) <-> 1-tetradecanoyl-sn-glycerol 3-phosphate + Coenzyme A in the cytosol. Tetradecanoyl-CoA(myristoyl)-glycerol-3-phosphate O-acyltransferase, encoded by Amazonia_massiliensis_MS4.RAST.CDS.1909 and Amazonia_massiliensis_MS4.RAST.CDS.2190.
- 24 CDPglycerol + Diglucosyl-1,2 dianteisoheptadecanoylglycerol <-> Anteisoheptadecanoyllipoteichoic acid (n=24), linked, unsubstituted + 24 CMP + 24 proton in the cytosol. anteisoheptadecanoyl-lipoteichoic acid synthesis (n=24), linked, unsubstituted (EC 2.7.8.12), no gene assigned.
- Anteisoheptadecanoyllipoteichoic acid (n=24), linked, unsubstituted + 24 UDPglucose <-> Anteisoheptadecanoyllipoteichoic acid (n=24), linked, glucose substituted + 24 proton + 24 UDP in the cytosol. Anteisoheptadecanoyl-lipoteichoic acid synthesis n=24 linked glucose substituted, no gene assigned.
- Anteisoheptadecanoyllipoteichoic acid (n=24), linked, unsubstituted + 24 D-alanine + 24 ATP -> Anteisoheptadecanoyllipoteichoic acid (n=24), linked, D-alanine substituted + 24 AMP + 24 Water + 24 Diphosphate in the cytosol. Anteisoheptadecanoyl-lipoteichoic acid synthesis n=24 unlinked D-alanine substituted, no gene assigned.
- Anteisoheptadecanoyllipoteichoic acid (n=24), linked, unsubstituted + 24 UDP-N-acetyl-alpha-D-glucosamine(2-) <-> Anteisoheptadecanoyllipoteichoic acid (n=24), linked, N-acetyl-D-glucosamine + 24 proton + 24 UDP in the cytosol. anteisoheptadecanoyl-lipoteichoic acid synthesis (n=24), linked, N-acetylglucosamine substituted (EC 2.7.8.-), no gene assigned.
- proton + Nicotinamide adenine dinucleotide phosphate - reduced + UDP-N-acetyl-3-O-(1-carboxyvinyl)-D-glucosamine -> Nicotinamide adenine dinucleotide phosphate + UDP-N-acetylmuramate in the cytosol. UDP-N-acetylenolpyruvoylglucosamine reductase (EC 1.1.1.158), encoded by Amazonia_massiliensis_MS4.RAST.CDS.2138.
- L-alanine + ATP + UDP-N-acetylmuramate -> ADP + proton + hydrogenphosphate + UDP-N-acetylmuramoyl-L-alanine in the cytosol. UDP-N-acetylmuramoyl-L-alanine synthetase (EC 6.3.2.8), encoded by Amazonia_massiliensis_MS4.RAST.CDS.3387.
- ATP + D-Glutamate + UDP-N-acetylmuramoyl-L-alanine -> ADP + proton + hydrogenphosphate + UDP-N-acetylmuramoyl-L-alanyl-D-glutamate in the cytosol. UDP-N-acetylmuramoyl-L-alanyl-D-glutamate synthetase (EC 6.3.2.9), encoded by Amazonia_massiliensis_MS4.RAST.CDS.3610.
- meso-2,6-Diaminoheptanedioate + ATP + UDP-N-acetylmuramoyl-L-alanyl-D-glutamate -> ADP + proton + hydrogenphosphate + UDP-N-acetylmuramoyl-L-alanyl-D-gamma-glutamyl-meso-2,6-diaminopimelate in the cytosol. UDP-N-acetylmuramoyl-L-alanyl-D-glutamyl-meso-2,6-diaminopimelate synthetase (EC 6.3.2.13), encoded by Amazonia_massiliensis_MS4.RAST.CDS.2160 or Amazonia_massiliensis_MS4.RAST.CDS.2159.
- D-Alanyl-D-alanine + ATP + UDP-N-acetylmuramoyl-L-alanyl-D-gamma-glutamyl-meso-2,6-diaminopimelate -> ADP + proton + hydrogenphosphate + UDP-N-acetylmuramoyl-L-alanyl-D-glutamyl-meso-2,6-diaminopimeloyl-D-alanyl-D-alanine in the cytosol. UDP-N-acetylmuramoyl-L-alanyl-D-glutamyl-meso-2,6-diaminopimeloyl-D-alanyl-D-alanine synthetase (EC 6.3.2.15), no gene assigned.
- Farnesyl diphosphate + 8 Isopentenyl diphosphate -> 8 Diphosphate + Undecaprenyl diphosphate in the cytosol. Undecaprenyl diphosphate synthase (EC 2.5.1.31), encoded by Amazonia_massiliensis_MS4.RAST.CDS.2453 or Amazonia_massiliensis_MS4.RAST.CDS.2011.

Genes: Amazonia_massiliensis_MS4.RAST.CDS.3709, Amazonia_massiliensis_MS4.RAST.CDS.525, Amazonia_massiliensis_MS4.RAST.CDS.1835, Amazonia_massiliensis_MS4.RAST.CDS.1909, Amazonia_massiliensis_MS4.RAST.CDS.2190, Amazonia_massiliensis_MS4.RAST.CDS.1231, Amazonia_massiliensis_MS4.RAST.CDS.1729, Amazonia_massiliensis_MS4.RAST.CDS.648, Amazonia_massiliensis_MS4.RAST.CDS.800, Amazonia_massiliensis_MS4.RAST.CDS.2735, Amazonia_massiliensis_MS4.RAST.CDS.2160, Amazonia_massiliensis_MS4.RAST.CDS.2159, Amazonia_massiliensis_MS4.RAST.CDS.1233, Amazonia_massiliensis_MS4.RAST.CDS.3610, Amazonia_massiliensis_MS4.RAST.CDS.3387, Amazonia_massiliensis_MS4.RAST.CDS.2138, Amazonia_massiliensis_MS4.RAST.CDS.951, Amazonia_massiliensis_MS4.RAST.CDS.2453, Amazonia_massiliensis_MS4.RAST.CDS.2011